Glycine, serine and threonine metabolism in Saccharomyces cerevisiae S288C
Subsystem of Results_151015_negative_control_0.25_iMM904_NADcorrected_1127_FTHFLm_g_m_n_c (tlawrence3/Tasmanian-Devil), a genome-scale metabolic model of Saccharomyces cerevisiae S288C. It holds 6 reactions and 5 genes.
The model file names no subsystems; reactions are grouped by the subsystem or pathway that their identifiers have in BiGG, VMH, KEGG or MetaCyc, so a group may be only a fragment of its pathway.

1. Glycine hydroxymethyltransferase  reversible  mitochondrial, EC 2.1.2.1
   L_Serine + 5 6 7 8 Tetrahydrofolate ⇌ Glycine + 5 10 Methylenetetrahydrofolate  (mitochondrion)
   Genes: SHM1

2. Glycine cleavage complex  lipoamide   mitochondrial, EC 1.4.4.2
   Glycine + Lipoamide ⇌ S_aminomethyldihydrolipoamide + CO2  (mitochondrion)
   Genes: GCV1 and GCV2 and GCV3 and LPD1

3. Glycine cleavage system  lipoamide  irreversible  mitochondrial, EC 2.1.2.10
   S_aminomethyldihydrolipoamide + 5 6 7 8 Tetrahydrofolate → Dihydrolipoamide + 5 10 Methylenetetrahydrofolate  (mitochondrion)
   Genes: GCV1 and GCV2 and GCV3 and LPD1

4. Glycine cleavage complex  lipoylprotein   mitochondrial, EC 1.4.4.2
   Glycine + Lipoylprotein ⇌ S_Aminomethyldihydrolipoylprotein + CO2  (mitochondrion)
   Genes: GCV1 and GCV2 and GCV3 and LPD1

5. Glycine cleavage complex  lipoylprotein  irreversible  mitochondrial, EC 2.1.2.10
   S_Aminomethyldihydrolipoylprotein + 5 6 7 8 Tetrahydrofolate → Dihydrolipolprotein + 5 10 Methylenetetrahydrofolate  (mitochondrion)
   Genes: GCV1 and GCV2 and GCV3 and LPD1

6. Glycine cleavage complex  lipoylprotein   mitochondrial, EC 1.8.1.4
   Dihydrolipolprotein ⇌ Lipoylprotein  (mitochondrion)
   Genes: GCV1 and GCV2 and GCV3 and LPD1

Genes: GCV1, GCV2, GCV3, LPD1, SHM1